1962403.0 (lanl/friendlyNets): Fatty Acid Degradation
Organism: Novosphingobium sp. PC22D
12 reactions and 45 genes.
The model file names no subsystems; reactions are grouped by the subsystem or pathway that their identifiers have in BiGG, VMH, KEGG or MetaCyc, so a group may be only a fragment of its pathway.

- Octanoyl-CoA + FAD + H+ <=> (2E)-Octenoyl-CoA + FADH2 in the cytosol. Octanoyl-CoA:oxygen 2-oxidoreductase (EC 1.3.3.6, 1.3.99.-, 1.3.99.13), encoded by WP_098108723.1 or WP_098108421.1 or WP_098105464.1 or WP_098105905.1 or WP_098108652.1 or WP_098107869.1 or WP_098107779.1 or WP_098104603.1 or WP_240529952.1 or WP_098104010.1 or WP_098108722.1 or WP_098107781.1 or WP_240530222.1.
- NAD + (S)-3-Hydroxybutyryl-CoA <=> NADH + H+ + Acetoacetyl-CoA in the cytosol. (S)-3-Hydroxybutanoyl-CoA:NAD+ oxidoreductase (EC 1.1.1.211, 1.1.1.35), encoded by WP_206049472.1 or WP_098108725.1 or WP_098103781.1 or WP_206049299.1 or WP_098104814.1 or WP_098107345.1 or WP_098104849.1 or WP_098107799.1 or WP_098105461.1 or WP_098105003.1 or WP_098109031.1 or WP_098104703.1 or WP_098108557.1 or WP_098108725.1 or WP_206049299.1 or WP_098108273.1 or WP_098107836.1 or WP_098108738.1 or WP_098107335.1 or WP_206049472.1 or WP_098108724.1.
- 2 Acetyl-CoA <=> CoA + Acetoacetyl-CoA in the cytosol. Acetyl-CoA:acetyl-CoA C-acetyltransferase (EC 2.3.1.9), encoded by WP_098105216.1 or WP_098108732.1 or WP_240530029.1 or WP_098108726.1 or WP_098107356.1 or WP_206049434.1 or WP_098108876.1 or WP_098107741.1 or WP_098105216.1 or WP_061939684.1 or WP_098108732.1 or WP_240530029.1 or WP_098107356.1 or WP_098107741.1 or WP_098104009.1 or WP_141521564.1.
- FAD + H+ + Lauroyl-CoA <=> (2E)-Dodecenoyl-CoA + FADH2 in the cytosol. Lauroyl-CoA:(acceptor) 2,3-oxidoreductase (EC 1.3.3.6, 1.3.99.-, 1.3.99.13), encoded by WP_098108723.1 or WP_098108421.1 or WP_098105464.1 or WP_098105905.1 or WP_098108652.1 or WP_098107869.1 or WP_098107779.1 or WP_098104603.1 or WP_240529952.1 or WP_098104010.1 or WP_098108722.1 or WP_098107781.1 or WP_240530222.1.
- Decanoyl-CoA + FAD + H+ <=> FADH2 + (2E)-Decenoyl-CoA in the cytosol. Decanoyl-CoA:(acceptor) 2,3-oxidoreductase (EC 1.3.3.6, 1.3.99.-, 1.3.99.13), encoded by WP_098108723.1 or WP_098108421.1 or WP_098105464.1 or WP_098105905.1 or WP_098108652.1 or WP_098107869.1 or WP_098107779.1 or WP_098104603.1 or WP_240529952.1 or WP_098104010.1 or WP_098108722.1 or WP_098107781.1 or WP_240530222.1.
- Glutaryl-CoA + FAD + H+ => Crotonyl-CoA + CO2 + FADH2 in the cytosol. Glutaryl-CoA:(acceptor) 2,3-oxidoreductase (decarboxylating) (EC 1.3.99.7), encoded by WP_098108723.1 or WP_098108421.1 or WP_098105464.1 or WP_098105905.1 or WP_098108652.1 or WP_098107869.1 or WP_098107779.1 or WP_098104603.1 or WP_240529952.1 or WP_168176420.1.
- Crotonyl-CoA + FADH2 => Butyryl-CoA + FAD + H+ in the cytosol. Butanoyl-CoA:oxygen 2-oxidoreductase (EC 1.3.3.6, 1.3.8.1, 1.3.99.-), encoded by WP_098108723.1 or WP_098108421.1 or WP_098105464.1 or WP_098105905.1 or WP_098108652.1 or WP_098107869.1 or WP_098107779.1 or WP_098104603.1 or WP_240529952.1 or WP_098104815.1.
- (S)-3-Hydroxybutyryl-CoA <=> H2O + Crotonyl-CoA in the cytosol. (S)-3-Hydroxybutanoyl-CoA hydro-lyase (EC 4.2.1.-, 4.2.1.17, 4.2.1.55), encoded by WP_098107345.1 or WP_098104849.1 or WP_098107799.1 or WP_098105461.1 or WP_098105003.1 or WP_098109031.1 or WP_098104703.1 or WP_098108557.1 or WP_098108725.1 or WP_206049299.1 or WP_098108273.1 or WP_098107836.1 or WP_098108738.1 or WP_098107335.1 or WP_206049472.1 or WP_098108724.1 or WP_098104725.1.
- FAD + H+ + Myristoyl-CoA <=> (2E)-Tetradecenoyl-CoA + FADH2 in the cytosol. Tetradecanoyl-CoA:(acceptor) 2,3-oxidoreductase (EC 1.3.3.6, 1.3.99.-, 1.3.99.13), encoded by WP_098108723.1 or WP_098108421.1 or WP_098105464.1 or WP_098105905.1 or WP_098108652.1 or WP_098107869.1 or WP_098107779.1 or WP_098104603.1 or WP_240529952.1 or WP_098104010.1 or WP_098108722.1 or WP_098107781.1 or WP_240530222.1.
- (S)-3-Hydroxybutyryl-CoA <=> (R)-3-Hydroxybutanoyl-CoA in the cytosol. (S)-3-Hydroxybutanoyl-CoA 3-epimerase (EC 5.1.2.3), encoded by WP_206049472.1 or WP_098108725.1 or WP_206049299.1.
- FAD + H+ + Palmitoyl-CoA <=> FADH2 + (2E)-Hexadecenoyl-CoA in the cytosol. Palmitoyl-CoA:oxygen 2-oxidoreductase (EC 1.3.3.6, 1.3.8.9, 1.3.99.-), encoded by WP_098108723.1 or WP_098108421.1 or WP_098105464.1 or WP_098105905.1 or WP_098108652.1 or WP_098107869.1 or WP_098107779.1 or WP_098104603.1 or WP_240529952.1 or WP_098104010.1 or WP_098108722.1 or WP_098107781.1 or WP_240530222.1.
- FAD + H+ + Hexanoyl-CoA <=> (2E)-Hexenoyl-CoA + FADH2 in the cytosol. Hexanoyl-CoA:(acceptor) 2,3-oxidoreductase (EC 1.3.3.6, 1.3.8.1, 1.3.99.-), encoded by WP_098108723.1 or WP_098108421.1 or WP_098105464.1 or WP_098105905.1 or WP_098108652.1 or WP_098107869.1 or WP_098107779.1 or WP_098104603.1 or WP_240529952.1 or WP_098104010.1 or WP_098108722.1 or WP_098107781.1 or WP_240530222.1 or WP_098104815.1.